Organism: Sutterella parvirubra YIT 11816
Category: Metabolite Pathway / Metabolic
Propagated by homology from SMP0001771

Summary
Phospholipids are membrane components in E. coli. The major phospholipids of E. coli are phosphatidylethanolamine, phosphatidylglycerol, and cardiolipin. All phospholipids contain sn-glycerol-3-phosphate esterified with fatty acids at the sn-1 and sn-2 positions. The reaction starts from a glycerone phosphate (dihydroxyacetone phosphate) produced in glycolysis. The glycerone phosphate is transformed into an sn-glycerol 3-phosphate (glycerol 3 phosphate) by NADPH-driven glycerol-3-phosphate dehydrogenase. sn-Glycerol 3-phosphate is transformed to a 1-acyl-sn-glycerol 3-phosphate (lysophosphatidic acid). This can be achieved by an sn-glycerol-3-phosphate acyltransferase that interacts either with a long-chain acyl-CoA or with an acyl-[acp]. The 1-acyl-sn-glycerol 3-phosphate is transformed into a 1,2-diacyl-sn-glycerol 3-phosphate (phosphatidic acid) through a 1-acylglycerol-3-phosphate O-acyltransferase. This compound is then converted into a CPD-diacylglycerol through a CTP phosphatidate cytididyltransferase. CPD-diacylglycerol can be transformed either into an L-1-phosphatidylserine or an L-1-phosphatidylglycerol-phosphate through a phosphatidylserine synthase or a phosphatidylglycerophosphate synthase, respectively. The L-1-phosphatidylserine transforms into L-1-phosphatidylethanolamine through a phosphatidylserine decarboxylase. On the other hand, L-1-phosphatidylglycerol-phosphate gets transformed into an L-1-phosphatidyl-glycerol through a phosphatidylglycerophosphatase. These 2 products combine to produce a cardiolipin and an ethanolamine. The L-1 phosphatidyl-glycerol can also interact with cardiolipin synthase resulting in a glycerol and a cardiolipin.

Pathway: Phospholipid Biosynthesis CL(10:0/18:1(9Z)/10:0/18:1(9Z)) (SMP0647047)